AGORA2 Mycobacterium abscessus 47J26: Glycerophospholipid metabolism (part 2 of 2)
Organism: Mycobacterium abscessus 47J26
144 reactions and 23 genes.
Reactions are grouped by the subsystem they have in other AGORA2 strains.

73. isohexadecanoyl-phosphatidate cytidylyltransferase (DASYNI16), EC 2.7.7.41
   CTP + proton + 1,2-diisohexadecanoyl-sn-glycerol 3-phosphate (14-methyl-pentadecanoyl, iso-C16) -> CDP-1,2-diisohexadecanoylglycerol (14-methyl-pentadecanoyl, iso-C16) + Diphosphate  (cytoplasm)
   Genes: MAB47J26_RS20025

74. isohexadecanoyl-CDPdiacylglycerol-serine O-phosphatidyltransferase (PSSAI16), EC 2.7.8.8
   CDP-1,2-diisohexadecanoylglycerol (14-methyl-pentadecanoyl, iso-C16) + L-serine -> CMP + proton + Phosphatidylserine (14-methyl-pentadecanoyl, iso-C16)  (cytoplasm)
   Genes: MAB47J26_RS00915

75. isohexadecanoyl-phosphatidylserine decarboxylase (PSDI16), EC 4.1.1.65
   proton + Phosphatidylserine (14-methyl-pentadecanoyl, iso-C16) -> Carbon dioxide + Phosphatidylethanolamine (14-methyl-pentadecanoyl, iso-C16)  (cytoplasm)
   Genes: MAB47J26_RS00910

76. anteisopentadecanoyl-1-acylglycerol-3-phosphate O-acyltransferase (ACOAAGPATAI15), EC 2.3.1.51
   1-anteisopentadecanoyl-sn-glycerol 3-phosphate (12-methyl-tetradecanoyl, anteiso-C15) + fa4coa,Anteiso-C15:0 CoA Anteisopentadecanoyl-CoA -> Coenzyme A + proton + 1,2-dianteisopentadecanoyl-sn-glycerol 3-phosphate (12-methyl-tetradecanoyl, anteiso-C15)  (cytoplasm)
   Genes: MAB47J26_RS07175 or MAB47J26_RS07180 or MAB47J26_RS20960 or MAB47J26_RS16295 or MAB47J26_RS11160

77. anteisopentadecanoyl-phosphatidate cytidylyltransferase (DASYNAI15), EC 2.7.7.41
   CTP + proton + 1,2-dianteisopentadecanoyl-sn-glycerol 3-phosphate (12-methyl-tetradecanoyl, anteiso-C15) -> CDP-1,2-dianteisopentadecanoylglycerol (12-methyl-tetradecanoyl, anteiso-C15) + Diphosphate  (cytoplasm)
   Genes: MAB47J26_RS20025

78. anteisopentadecanoyl-CDPdiacylglycerol-serine O-phosphatidyltransferase (PSSAAI15), EC 2.7.8.8
   CDP-1,2-dianteisopentadecanoylglycerol (12-methyl-tetradecanoyl, anteiso-C15) + L-serine -> CMP + proton + Phosphatidylserine (12-methyl-tetradecanoyl, anteiso-C15)  (cytoplasm)
   Genes: MAB47J26_RS00915

79. anteisopentadecanoyl-phosphatidylserine decarboxylase (PSDAI15), EC 4.1.1.65
   proton + Phosphatidylserine (12-methyl-tetradecanoyl, anteiso-C15) -> Carbon dioxide + Phosphatidylethanolamine (12-methyl-tetradecanoyl, anteiso-C15)  (cytoplasm)
   Genes: MAB47J26_RS00910

80. CDP-diacylglycerol synthetase (n-C12:0) (DASYN120), EC 2.7.7.41
   CTP + proton + 1,2-didodecanoyl-sn-glycerol 3-phosphate -> CDP-1,2-didodecanoylglycerol + Diphosphate  (cytoplasm)
   Genes: MAB47J26_RS20025

81. Phosphatidylserine syntase (n-C12:0) (PSSA120), EC 2.7.8.8
   CDP-1,2-didodecanoylglycerol + L-serine -> CMP + proton + phosphatidylserine (didodecanoyl, n-C12:0)  (cytoplasm)
   Genes: MAB47J26_RS00915

82. Phosphatidylserine decarboxylase (n-C12:0) (PSD120), EC 4.1.1.65
   proton + phosphatidylserine (didodecanoyl, n-C12:0) -> Carbon dioxide + phosphatidylethanolamine (didodecanoyl, n-C12:0)  (cytoplasm)
   Genes: MAB47J26_RS00910

83. 1-tetradecanoyl-sn-glycerol 3-phosphate O-acyltransferase (n-C14:0) (AGPAT140), EC 2.3.1.51
   1-tetradecanoyl-sn-glycerol 3-phosphate + Myristoyl-ACP (n-C14:0ACP) -> acyl carrier protein + 1,2-ditetradecanoyl-sn-glycerol 3-phosphate  (cytoplasm)
   Genes: MAB47J26_RS07175 or MAB47J26_RS07180 or MAB47J26_RS16295 or MAB47J26_RS20960 or MAB47J26_RS11160

84. 1-tetradec-7-enoyl-sn-glycerol 3-phosphate O-acyltransferase (n-C14:1) (AGPAT141), EC 2.3.1.51
   1-tetradec-7-enoyl-sn-glycerol 3-phosphate + cis-tetradec-7-enoyl-[acyl-carrier protein] (n-C14:1) -> acyl carrier protein + 1,2-ditetradec-7-enoyl-sn-glycerol 3-phosphate  (cytoplasm)
   Genes: MAB47J26_RS07175 or MAB47J26_RS07180 or MAB47J26_RS20960 or MAB47J26_RS16295 or MAB47J26_RS11160

85. CDP-diacylglycerol synthetase (n-C14:1) (DASYN141), EC 2.7.7.41
   CTP + proton + 1,2-ditetradec-7-enoyl-sn-glycerol 3-phosphate -> CDP-1,2-ditetradec-7-enoylglycerol + Diphosphate  (cytoplasm)
   Genes: MAB47J26_RS20025

86. Phosphatidylserine syntase (n-C14:1) (PSSA141), EC 2.7.8.8
   CDP-1,2-ditetradec-7-enoylglycerol + L-serine -> CMP + proton + phosphatidylserine (ditetradec-7-enoyl, n-C14:1)  (cytoplasm)
   Genes: MAB47J26_RS00915

87. Phosphatidylserine decarboxylase (n-C14:1) (PSD141), EC 4.1.1.65
   proton + phosphatidylserine (ditetradec-7-enoyl, n-C14:1) -> Carbon dioxide + phosphatidylethanolamine (ditetradec-7-enoyl, n-C14:1)  (cytoplasm)
   Genes: MAB47J26_RS00910

88. 1-hexadecanoyl-sn-glycerol 3-phosphate O-acyltransferase (n-C16:0) (AGPAT160), EC 2.3.1.51
   1-hexadecanoyl-sn-glycerol 3-phosphate + Palmitoyl-ACP (n-C16:0ACP) -> acyl carrier protein + 1,2-dihexadecanoyl-sn-glycerol 3-phosphate  (cytoplasm)
   Genes: MAB47J26_RS11160 or MAB47J26_RS07180 or MAB47J26_RS16295 or MAB47J26_RS20960 or MAB47J26_RS07175

89. 1-hexadec-7-enoyl-sn-glycerol 3-phosphate O-acyltransferase (n-C16:1) (AGPAT161), EC 2.3.1.51
   1-hexadec-9-enoyl-sn-glycerol 3-phosphate + cis-hexadec-9-enoyl-[acyl-carrier protein] (n-C16:1) -> acyl carrier protein + 1,2-dihexadec-9-enoyl-sn-glycerol 3-phosphate  (cytoplasm)
   Genes: MAB47J26_RS07180 or MAB47J26_RS20960 or MAB47J26_RS16295 or MAB47J26_RS07175 or MAB47J26_RS11160

90. CDP-diacylglycerol synthetase (n-C16:1) (DASYN161), EC 2.7.7.41
   CTP + proton + 1,2-dihexadec-9-enoyl-sn-glycerol 3-phosphate -> CDP-1,2-dihexadec-9-enoylglycerol + Diphosphate  (cytoplasm)
   Genes: MAB47J26_RS20025

91. Phosphatidylserine syntase (n-C16:1) (PSSA161), EC 2.7.8.8
   CDP-1,2-dihexadec-9-enoylglycerol + L-serine -> CMP + proton + phosphatidylserine (dihexadec-9-enoyl, n-C16:1)  (cytoplasm)
   Genes: MAB47J26_RS00915

92. Phosphatidylserine decarboxylase (n-C16:1) (PSD161), EC 4.1.1.65
   proton + phosphatidylserine (dihexadec-9-enoyl, n-C16:1) -> Carbon dioxide + phosphatidylethanolamine (dihexadec-9enoyl, n-C16:1)  (cytoplasm)
   Genes: MAB47J26_RS00910

93. 1-octadecanoyl-sn-glycerol 3-phosphate O-acyltransferase (n-C18:0) (AGPAT180), EC 2.3.1.51
   1-octadecanoyl-sn-glycerol 3-phosphate + Octadecanoyl-ACP (n-C18:0ACP) -> acyl carrier protein + 1,2-dioctadecanoyl-sn-glycerol 3-phosphate  (cytoplasm)
   Genes: MAB47J26_RS16295 or MAB47J26_RS20960 or MAB47J26_RS07180 or MAB47J26_RS07175 or MAB47J26_RS11160

94. 1-octadec-7-enoyl-sn-glycerol 3-phosphate O-acyltransferase (n-C18:1) (AGPAT181), EC 2.3.1.51
   1-octadec-11-enoyl-sn-glycerol 3-phosphate + cis-octadec-11-enoyl-[acyl-carrier protein] (n-C18:1) -> acyl carrier protein + 1,2-dioctadec-11-enoyl-sn-glycerol 3-phosphate  (cytoplasm)
   Genes: MAB47J26_RS11160 or MAB47J26_RS16295 or MAB47J26_RS20960 or MAB47J26_RS07180 or MAB47J26_RS07175

95. CDP-diacylglycerol synthetase (n-C18:1) (DASYN181), EC 2.7.7.41
   CTP + proton + 1,2-dioctadec-11-enoyl-sn-glycerol 3-phosphate -> CDP-1,2-dioctadec-11-enoylglycerol + Diphosphate  (cytoplasm)
   Genes: MAB47J26_RS20025

96. Phosphatidylserine syntase (n-C18:1) (PSSA181), EC 2.7.8.8
   CDP-1,2-dioctadec-11-enoylglycerol + L-serine -> CMP + proton + phosphatidylserine (dioctadec-11-enoyl, n-C18:1)  (cytoplasm)
   Genes: MAB47J26_RS00915

97. Phosphatidylserine decarboxylase (n-C18:1) (PSD181), EC 4.1.1.65
   proton + phosphatidylserine (dioctadec-11-enoyl, n-C18:1) -> Carbon dioxide + phosphatidylethanolamine (dioctadec-11-enoyl, n-C18:1)  (cytoplasm)
   Genes: MAB47J26_RS00910

98. 6-carboxyhexanoate-CoA ligase (CHCOAL), EC 6.2.1.14
   ATP + Coenzyme A + Pimelate -> AMP + Pimeloyl-CoA + Diphosphate  (cytoplasm)

99. diacylglycerol kinase (n-C18:0) (DAGK180), EC 2.7.1.107
   1,2-Diacyl-sn-glycerol (dioctadecanoyl, n-C18:0) + ATP -> ADP + proton + 1,2-dioctadecanoyl-sn-glycerol 3-phosphate  (cytoplasm)

100. Glycerophosphodiester Phosphodiesterase (Glycerophosphocholine) (GPDDA1), EC 3.1.4.2, 3.1.4.46
   sn-Glycero-3-phosphocholine + Water -> Choline + Glycerol 3-phosphate + proton  (cytoplasm)
   Genes: MAB47J26_RS07395

101. Lysophospholipase L1 (2-acylglycerophosphotidate, n-C12:0) (LPLIPAL1A120), EC 3.1.1.5
   1-acyl-sn-glycerol 3-phosphate(2-) + Water -> laurate + Glycerol 3-phosphate + proton  (cytoplasm)
   Genes: MAB47J26_RS19900 or MAB47J26_RS03690 or MAB47J26_RS04655

102. Lysophospholipase L1 (2-acylglycerophosphotidate, n-C14:0) (LPLIPAL1A140), EC 3.1.1.5
   1-tetradecanoyl-sn-glycerol 3-phosphate + Water -> Glycerol 3-phosphate + proton + tetradecanoate (n-C14:0)  (cytoplasm)
   Genes: MAB47J26_RS19900 or MAB47J26_RS04655 or MAB47J26_RS03690

103. Lysophospholipase L1 (2-acylglycerophosphotidate, n-C14:1) (LPLIPAL1A141), EC 3.1.1.5
   1-tetradec-7-enoyl-sn-glycerol 3-phosphate + Water -> Glycerol 3-phosphate + proton + tetradecenoate (n-C14:1)  (cytoplasm)
   Genes: MAB47J26_RS04655 or MAB47J26_RS03690 or MAB47J26_RS19900

104. Lysophospholipase L1 (2-acylglycerophosphotidate, n-C16:0) (LPLIPAL1A160), EC 3.1.1.5
   1-hexadecanoyl-sn-glycerol 3-phosphate + Water -> Glycerol 3-phosphate + proton + Hexadecanoate (n-C16:0)  (cytoplasm)
   Genes: MAB47J26_RS03690 or MAB47J26_RS04655 or MAB47J26_RS19900

105. Lysophospholipase L1 (2-acylglycerophosphotidate, n-C16:1) (LPLIPAL1A161), EC 3.1.1.5
   1-hexadec-9-enoyl-sn-glycerol 3-phosphate + Water -> Glycerol 3-phosphate + proton + Hexadecenoate (n-C16:1)  (cytoplasm)
   Genes: MAB47J26_RS03690 or MAB47J26_RS04655 or MAB47J26_RS19900

106. Lysophospholipase L1 (2-acylglycerophosphotidate, n-C18:0) (LPLIPAL1A180), EC 3.1.1.5
   1-octadecanoyl-sn-glycerol 3-phosphate + Water -> Glycerol 3-phosphate + proton + octadecanoate (n-C18:0)  (cytoplasm)
   Genes: MAB47J26_RS03690 or MAB47J26_RS04655 or MAB47J26_RS19900

107. Lysophospholipase L1 (2-acylglycerophosphotidate, n-C18:1) (LPLIPAL1A181), EC 3.1.1.5
   1-octadec-11-enoyl-sn-glycerol 3-phosphate + Water -> Glycerol 3-phosphate + proton + octadecenoate (n-C18:1)  (cytoplasm)
   Genes: MAB47J26_RS04655 or MAB47J26_RS03690 or MAB47J26_RS19900

108. Lysophospholipase L1 (2-acylglycerophosphoethanolamine, n-C12:0) (LPLIPAL1E120), EC 3.1.1.5
   1-Acyl-sn-glycero-3-phosphoethanolamine (n-C12:0) + Water -> laurate + sn-Glycero-3-phosphoethanolamine + proton  (cytoplasm)
   Genes: MAB47J26_RS04655 or MAB47J26_RS03690 or MAB47J26_RS19900

109. Glycerophosphodiester phosphodiesterase (Glycerophosphoethanolamine) (GPDDA2), EC 3.1.4.46
   sn-Glycero-3-phosphoethanolamine + Water -> Ethanolamine + Glycerol 3-phosphate + proton  (cytoplasm)
   Genes: MAB47J26_RS07395

110. Lysophospholipase L1 (2-acylglycerophosphoethanolamine, n-C14:0) (LPLIPAL1E140), EC 3.1.1.5
   1-Acyl-sn-glycero-3-phosphoethanolamine (n-C14:0) + Water -> sn-Glycero-3-phosphoethanolamine + proton + tetradecanoate (n-C14:0)  (cytoplasm)
   Genes: MAB47J26_RS19900 or MAB47J26_RS04655 or MAB47J26_RS03690

111. Lysophospholipase L1 (2-acylglycerophosphoethanolamine, n-C14:1) (LPLIPAL1E141), EC 3.1.1.5
   1-Acyl-sn-glycero-3-phosphoethanolamine (n-C14:1) + Water -> sn-Glycero-3-phosphoethanolamine + proton + tetradecenoate (n-C14:1)  (cytoplasm)
   Genes: MAB47J26_RS19900 or MAB47J26_RS03690 or MAB47J26_RS04655

112. Lysophospholipase L1 (2-acylglycerophosphoethanolamine, n-C16:0) (LPLIPAL1E160), EC 3.1.1.5
   1-Acyl-sn-glycero-3-phosphoethanolamine (n-C16:0) + Water -> sn-Glycero-3-phosphoethanolamine + proton + Hexadecanoate (n-C16:0)  (cytoplasm)
   Genes: MAB47J26_RS03690 or MAB47J26_RS04655 or MAB47J26_RS19900

113. Lysophospholipase L1 (2-acylglycerophosphoethanolamine, n-C16:1) (LPLIPAL1E161), EC 3.1.1.5
   1-Acyl-sn-glycero-3-phosphoethanolamine (n-C16:1) + Water -> sn-Glycero-3-phosphoethanolamine + proton + Hexadecenoate (n-C16:1)  (cytoplasm)
   Genes: MAB47J26_RS19900 or MAB47J26_RS03690 or MAB47J26_RS04655

114. Lysophospholipase L1 (2-acylglycerophosphoethanolamine, n-C18:0) (LPLIPAL1E180), EC 3.1.1.5
   1-Acyl-sn-glycero-3-phosphoethanolamine (n-C18:0) + Water -> sn-Glycero-3-phosphoethanolamine + proton + octadecanoate (n-C18:0)  (cytoplasm)
   Genes: MAB47J26_RS03690 or MAB47J26_RS04655 or MAB47J26_RS19900

115. Lysophospholipase L1 (2-acylglycerophosphoethanolamine, n-C18:1) (LPLIPAL1E181), EC 3.1.1.5
   1-Acyl-sn-glycero-3-phosphoethanolamine (n-C18:1) + Water -> sn-Glycero-3-phosphoethanolamine + proton + octadecenoate (n-C18:1)  (cytoplasm)
   Genes: MAB47J26_RS19900 or MAB47J26_RS03690 or MAB47J26_RS04655

116. Lysophospholipase L1 (2-acylglycerophosphoglycerol, n-C12:0) (LPLIPAL1G120), EC 3.1.1.5
   1-Acyl-sn-glycero-3-phosphoglycerol (n-C12:0) + Water -> laurate + Glycerophosphoglycerol + proton  (cytoplasm)
   Genes: MAB47J26_RS19900 or MAB47J26_RS03690 or MAB47J26_RS04655

117. Glycerophosphodiester phosphodiesterase (Glycerophosphoglycerol) (GPDDA4), EC 3.1.4.46
   Glycerophosphoglycerol + Water -> Glycerol 3-phosphate + Glycerol + proton  (cytoplasm)
   Genes: MAB47J26_RS07395

118. Lysophospholipase L1 (2-acylglycerophosphoglycerol, n-C14:0) (LPLIPAL1G140), EC 3.1.1.5
   1-Acyl-sn-glycero-3-phosphoglycerol (n-C14:0) + Water -> Glycerophosphoglycerol + proton + tetradecanoate (n-C14:0)  (cytoplasm)
   Genes: MAB47J26_RS19900 or MAB47J26_RS04655 or MAB47J26_RS03690

119. Lysophospholipase L1 (2-acylglycerophosphoglycerol, n-C14:1) (LPLIPAL1G141), EC 3.1.1.5
   1-Acyl-sn-glycero-3-phosphoglycerol (n-C14:1) + Water -> Glycerophosphoglycerol + proton + tetradecenoate (n-C14:1)  (cytoplasm)
   Genes: MAB47J26_RS19900 or MAB47J26_RS04655 or MAB47J26_RS03690

120. Lysophospholipase L1 (2-acylglycerophosphoglycerol, n-C16:0) (LPLIPAL1G160), EC 3.1.1.5
   1-Acyl-sn-glycero-3-phosphoglycerol (n-C16:0) + Water -> Glycerophosphoglycerol + proton + Hexadecanoate (n-C16:0)  (cytoplasm)
   Genes: MAB47J26_RS03690 or MAB47J26_RS04655 or MAB47J26_RS19900

121. Lysophospholipase L1 (2-acylglycerophosphoglycerol, n-C16:1) (LPLIPAL1G161), EC 3.1.1.5
   1-Acyl-sn-glycero-3-phosphoglycerol (n-C16:1) + Water -> Glycerophosphoglycerol + proton + Hexadecenoate (n-C16:1)  (cytoplasm)
   Genes: MAB47J26_RS19900 or MAB47J26_RS04655 or MAB47J26_RS03690

122. Lysophospholipase L1 (2-acylglycerophosphoglycerol, n-C18:0) (LPLIPAL1G180), EC 3.1.1.5
   1-Acyl-sn-glycero-3-phosphoglycerol (n-C18:0) + Water -> Glycerophosphoglycerol + proton + octadecanoate (n-C18:0)  (cytoplasm)
   Genes: MAB47J26_RS03690 or MAB47J26_RS04655 or MAB47J26_RS19900

123. Lysophospholipase L1 (2-acylglycerophosphoglycerol, n-C18:1) (LPLIPAL1G181), EC 3.1.1.5
   1-Acyl-sn-glycero-3-phosphoglycerol (n-C18:1) + Water -> Glycerophosphoglycerol + proton + octadecenoate (n-C18:1)  (cytoplasm)
   Genes: MAB47J26_RS19900 or MAB47J26_RS03690 or MAB47J26_RS04655

124. Lysophospholipase L2 (2-acylglycerophosphotidate, n-C12:0) (LPLIPAL2A120), EC 3.1.1.5
   2-dodecanoyl-sn-glycerol 3-phosphate + Water -> laurate + Glycerol 3-phosphate + 2 proton  (cytoplasm)
   Genes: MAB47J26_RS19900 or MAB47J26_RS04655 or MAB47J26_RS03690

125. Lysophospholipase L2 (2-acylglycerophosphotidate, n-C14:0) (LPLIPAL2A140), EC 3.1.1.5
   2-tetradecanoyl-sn-glycerol 3-phosphate + Water -> Glycerol 3-phosphate + 2 proton + tetradecanoate (n-C14:0)  (cytoplasm)
   Genes: MAB47J26_RS03690 or MAB47J26_RS04655 or MAB47J26_RS19900

126. Lysophospholipase L2 (2-acylglycerophosphotidate, n-C14:1) (LPLIPAL2A141), EC 3.1.1.5
   2-tetradec-7-enoyl-sn-glycerol 3-phosphate + Water -> Glycerol 3-phosphate + 2 proton + tetradecenoate (n-C14:1)  (cytoplasm)
   Genes: MAB47J26_RS04655 or MAB47J26_RS03690 or MAB47J26_RS19900

127. Lysophospholipase L2 (2-acylglycerophosphotidate, n-C16:0) (LPLIPAL2A160), EC 3.1.1.5
   2-hexadecanoyl-sn-glycerol 3-phosphate + Water -> Glycerol 3-phosphate + 2 proton + Hexadecanoate (n-C16:0)  (cytoplasm)
   Genes: MAB47J26_RS03690 or MAB47J26_RS04655 or MAB47J26_RS19900

128. Lysophospholipase L2 (2-acylglycerophosphotidate, n-C16:1) (LPLIPAL2A161), EC 3.1.1.5
   2-hexadec-9-enoyl-sn-glycerol 3-phosphate + Water -> Glycerol 3-phosphate + 2 proton + Hexadecenoate (n-C16:1)  (cytoplasm)
   Genes: MAB47J26_RS19900 or MAB47J26_RS03690 or MAB47J26_RS04655

129. Lysophospholipase L2 (2-acylglycerophosphotidate, n-C18:0) (LPLIPAL2A180), EC 3.1.1.5
   2-octadecanoyl-sn-glycerol 3-phosphate + Water -> Glycerol 3-phosphate + 2 proton + octadecanoate (n-C18:0)  (cytoplasm)
   Genes: MAB47J26_RS19900 or MAB47J26_RS04655 or MAB47J26_RS03690

130. Lysophospholipase L2 (2-acylglycerophosphotidate, n-C18:1) (LPLIPAL2A181), EC 3.1.1.5
   2-octadec-11-enoyl-sn-glycerol 3-phosphate + Water -> Glycerol 3-phosphate + 2 proton + octadecenoate (n-C18:1)  (cytoplasm)
   Genes: MAB47J26_RS04655 or MAB47J26_RS03690 or MAB47J26_RS19900

131. Lysophospholipase L2 (2-acylglycerophosphoethanolamine, n-C12:0) (LPLIPAL2E120), EC 3.1.1.5
   2-Acyl-sn-glycero-3-phosphoethanolamine (n-C12:0) + Water -> laurate + sn-Glycero-3-phosphoethanolamine + proton  (cytoplasm)
   Genes: MAB47J26_RS03690 or MAB47J26_RS04655 or MAB47J26_RS19900

132. Lysophospholipase L2 (2-acylglycerophosphoethanolamine, n-C14:0) (LPLIPAL2E140), EC 3.1.1.5
   2-Acyl-sn-glycero-3-phosphoethanolamine (n-C14:0) + Water -> sn-Glycero-3-phosphoethanolamine + proton + tetradecanoate (n-C14:0)  (cytoplasm)
   Genes: MAB47J26_RS04655 or MAB47J26_RS03690 or MAB47J26_RS19900

133. Lysophospholipase L2 (2-acylglycerophosphoethanolamine, n-C14:1) (LPLIPAL2E141), EC 3.1.1.5
   2-Acyl-sn-glycero-3-phosphoethanolamine (n-C14:1) + Water -> sn-Glycero-3-phosphoethanolamine + proton + tetradecenoate (n-C14:1)  (cytoplasm)
   Genes: MAB47J26_RS19900 or MAB47J26_RS03690 or MAB47J26_RS04655

134. Lysophospholipase L2 (2-acylglycerophosphoethanolamine, n-C16:0) (LPLIPAL2E160), EC 3.1.1.5
   2-Acyl-sn-glycero-3-phosphoethanolamine (n-C16:0) + Water -> sn-Glycero-3-phosphoethanolamine + proton + Hexadecanoate (n-C16:0)  (cytoplasm)
   Genes: MAB47J26_RS19900 or MAB47J26_RS03690 or MAB47J26_RS04655

135. Lysophospholipase L2 (2-acylglycerophosphoethanolamine, n-C16:1) (LPLIPAL2E161), EC 3.1.1.5
   2-Acyl-sn-glycero-3-phosphoethanolamine (n-C16:1) + Water -> sn-Glycero-3-phosphoethanolamine + proton + Hexadecenoate (n-C16:1)  (cytoplasm)
   Genes: MAB47J26_RS04655 or MAB47J26_RS03690 or MAB47J26_RS19900

136. Lysophospholipase L2 (2-acylglycerophosphoethanolamine, n-C18:0) (LPLIPAL2E180), EC 3.1.1.5
   2-Acyl-sn-glycero-3-phosphoethanolamine (n-C18:0) + Water -> sn-Glycero-3-phosphoethanolamine + proton + octadecanoate (n-C18:0)  (cytoplasm)
   Genes: MAB47J26_RS19900 or MAB47J26_RS04655 or MAB47J26_RS03690

137. Lysophospholipase L2 (2-acylglycerophosphoethanolamine, n-C18:1) (LPLIPAL2E181), EC 3.1.1.5
   2-Acyl-sn-glycero-3-phosphoethanolamine (n-C18:1) + Water -> sn-Glycero-3-phosphoethanolamine + proton + octadecenoate (n-C18:1)  (cytoplasm)
   Genes: MAB47J26_RS19900 or MAB47J26_RS03690 or MAB47J26_RS04655

138. Lysophospholipase L2 (2-acylglycerophosphoglycerol, n-C12:0) (LPLIPAL2G120), EC 3.1.1.5
   2-Acyl-sn-glycero-3-phosphoglycerol (n-C12:0) + Water -> laurate + Glycerophosphoglycerol + proton  (cytoplasm)
   Genes: MAB47J26_RS19900 or MAB47J26_RS03690 or MAB47J26_RS04655

139. Lysophospholipase L2 (2-acylglycerophosphoglycerol, n-C14:0) (LPLIPAL2G140), EC 3.1.1.5
   2-Acyl-sn-glycero-3-phosphoglycerol (n-C14:0) + Water -> Glycerophosphoglycerol + proton + tetradecanoate (n-C14:0)  (cytoplasm)
   Genes: MAB47J26_RS03690 or MAB47J26_RS04655 or MAB47J26_RS19900

140. Lysophospholipase L2 (2-acylglycerophosphoglycerol, n-C14:1) (LPLIPAL2G141), EC 3.1.1.5
   2-Acyl-sn-glycero-3-phosphoglycerol (n-C14:1) + Water -> Glycerophosphoglycerol + proton + tetradecenoate (n-C14:1)  (cytoplasm)
   Genes: MAB47J26_RS03690 or MAB47J26_RS04655 or MAB47J26_RS19900

141. Lysophospholipase L2 (2-acylglycerophosphoglycerol, n-C16:0) (LPLIPAL2G160), EC 3.1.1.5
   2-Acyl-sn-glycero-3-phosphoglycerol (n-C16:0) + Water -> Glycerophosphoglycerol + proton + Hexadecanoate (n-C16:0)  (cytoplasm)
   Genes: MAB47J26_RS04655 or MAB47J26_RS03690 or MAB47J26_RS19900

142. Lysophospholipase L2 (2-acylglycerophosphoglycerol, n-C16:1) (LPLIPAL2G161), EC 3.1.1.5
   2-Acyl-sn-glycero-3-phosphoglycerol (n-C16:1) + Water -> Glycerophosphoglycerol + proton + Hexadecenoate (n-C16:1)  (cytoplasm)
   Genes: MAB47J26_RS19900 or MAB47J26_RS04655 or MAB47J26_RS03690

143. Lysophospholipase L2 (2-acylglycerophosphoglycerol, n-C18:0) (LPLIPAL2G180), EC 3.1.1.5
   2-Acyl-sn-glycero-3-phosphoglycerol (n-C18:0) + Water -> Glycerophosphoglycerol + proton + octadecanoate (n-C18:0)  (cytoplasm)
   Genes: MAB47J26_RS03690 or MAB47J26_RS04655 or MAB47J26_RS19900

144. Lysophospholipase L2 (2-acylglycerophosphoglycerol, n-C18:1) (LPLIPAL2G181), EC 3.1.1.5
   2-Acyl-sn-glycero-3-phosphoglycerol (n-C18:1) + Water -> Glycerophosphoglycerol + proton + octadecenoate (n-C18:1)  (cytoplasm)
   Genes: MAB47J26_RS19900 or MAB47J26_RS04655 or MAB47J26_RS03690